One subsystem of Ochrobactrum_A_rhizosphaerae_MAG_01__testmultiplegenomes.RAST.fbamodel (TheMEMOLab/SalmonMicrobialGenomeAtlas_SMGA), a genome-scale metabolic model of an organism or community that the file does not name: 7 reactions and 8 genes.
The model file names no subsystems; reactions are grouped by the subsystem or pathway that their identifiers have in BiGG, VMH, KEGG or MetaCyc, so a group may be only a fragment of its pathway.

1. ATP phosphohydrolase molybdate importing, EC 3.6.3.29, 3.A.1.8.-
   H2O [cytosol_0] + ATP [cytosol_0] + Molybdate [extracellular_0] -> ADP [cytosol_0] + Phosphate [cytosol_0] + H+ [cytosol_0] + Molybdate [cytosol_0]
   Genes: Ochrobactrum_A_rhizosphaerae_MAG_01__testmultiplegenomes.RAST.CDS.916

2. adenylyl molybdopterin molybdate molybdate transferase AMP forming, EC 2.10.1.1
   H+ + Molybdate + 5'-O-{[({[(5aR,8R,9aR)-2-amino-4-oxo-6-sulfanyl-7-sulfido-3,5,5a,8,9a,10-hexahydro-4H-pyrano[3,2-g]pteridin-8-yl]methoxy}phosphinato)oxy]phosphinato}adenosine -> H2O + AMP + Mo-molybdopterin  (cytosol_0)
   Genes: Ochrobactrum_A_rhizosphaerae_MAG_01__testmultiplegenomes.RAST.CDS.2992 or Ochrobactrum_A_rhizosphaerae_MAG_01__testmultiplegenomes.RAST.CDS.1234

3. adenylyltransferase and sulfurtransferase MOCS3, EC 2.7.7.80
   PPi + Carboxyadenylated-MPT-synthases -> ATP + MPT Synthases  (cytosol_0)
   Genes: Ochrobactrum_A_rhizosphaerae_MAG_01__testmultiplegenomes.RAST.CDS.1935

4. thiocarboxylated molybdopterin synthase cyclic pyranopterin monophosphate sulfurtransferase, EC 2.8.1.12
   Molybdopterin + 2 MPT Synthases -> H2O + 8-amino-2,12,12-trihydroxy-4,4a,5a,6,9,10,11,11a,12,12a-decahydro-[1,3,2]dioxaphosphinino[4',5':5,6]pyrano[3,2-g]pteridine 2-oxide + 2 Thiocarboxylated-MPT-synthases  (cytosol_0)
   Genes: Ochrobactrum_A_rhizosphaerae_MAG_01__testmultiplegenomes.RAST.CDS.3072

5. rxn45996_c0, EC 4.6.1.17
   H2O + (8S)-3',8-cyclo-7,8-dihydroguanosine 5'-triphosphate <-> PPi + 8-amino-2,12,12-trihydroxy-4,4a,5a,6,9,10,11,11a,12,12a-decahydro-[1,3,2]dioxaphosphinino[4',5':5,6]pyrano[3,2-g]pteridine 2-oxide  (cytosol_0)
   Genes: Ochrobactrum_A_rhizosphaerae_MAG_01__testmultiplegenomes.RAST.CDS.2993

6. rxn45425_c0, EC 4.1.99.22
   S-Adenosyl-L-methionine + GTP + A(H2) <-> L-Methionine + H+ + 5'-Deoxyadenosine + an oxidized electron carrier + (8S)-3',8-cyclo-7,8-dihydroguanosine 5'-triphosphate  (cytosol_0)
   Genes: Ochrobactrum_A_rhizosphaerae_MAG_01__testmultiplegenomes.RAST.CDS.3157

7. ATP:molybdopterin adenylyltransferase, EC 2.7.7.75
   ATP + Molybdopterin <-> PPi + 5'-O-{[({[(5aR,8R,9aR)-2-amino-4-oxo-6-sulfanyl-7-sulfido-3,5,5a,8,9a,10-hexahydro-4H-pyrano[3,2-g]pteridin-8-yl]methoxy}phosphinato)oxy]phosphinato}adenosine  (cytosol_0)
   Genes: Ochrobactrum_A_rhizosphaerae_MAG_01__testmultiplegenomes.RAST.CDS.4066

Subsystem: molybdenum cofactor biosynthesis